metaCycRxns (SysBioChalmers/RAVEN): L-pipecolate biosynthesis
Organism: an organism or community that the file does not name
3 reactions.

1. 6-Amino-2-oxohexanoate cyclation (RXN-8172)
   delta1-Piperideine-2-carboxylate + H+ + H2O <=> 2-Oxo-6-aminocaproate

2. RXN66-565
   2-Oxoglutarate + L-Lysine <=> 2-Oxo-6-aminocaproate + L-Glutamate

3. L-Pipecolate:NADP+ 2-oxidoreductase (RXN-8166), EC 1.5.1.1
   delta1-Piperideine-2-carboxylate + NADH-P-OR-NOP + 2 H+ => L-Pipecolate + NAD(P)+